# 2-Oxocarboxylic acid metabolism - Bombiscardovia apis
KEGG pathway bapk01210
Organism: Bombiscardovia apis (Prokaryotes > Bacteria > Actinomycetota > Bombiscardovia)
Genes are placed on KEGG's reference pathway by orthology. The organism may not use every step.
Only part of this genome's gene assignments is listed here.
Class: Pathway map

[Reactions]
Pyruvate => (S)-2-Acetolactate. (S)-2-Acetolactate + CO2 <=> 2 Pyruvate (R00226, EC 2.2.1.6). Catalysed by acetolactate synthase I/II/III large subunit: ilvB (KIMH_03100); acetolactate synthase I/III small subunit: ilvH (KIMH_03090).
3-Methyl-2-oxobutanoic acid <=> L-Valine. L-Valine + 2-Oxoglutarate <=> 3-Methyl-2-oxobutanoic acid + L-Glutamate (R01214, EC 2.6.1.42). Catalysed by branched-chain amino acid aminotransferase: ilvE (KIMH_08410).
2-Oxobutanoate => (S)-2-Aceto-2-hydroxybutanoate. Pyruvate + 2-Oxobutanoate <=> (S)-2-Aceto-2-hydroxybutanoate + CO2 (R08648, EC 2.2.1.6). Catalysed by acetolactate synthase I/II/III large subunit: ilvB; acetolactate synthase I/III small subunit: ilvH.
(S)-3-Methyl-2-oxopentanoic acid <=> L-Isoleucine. L-Isoleucine + 2-Oxoglutarate <=> (S)-3-Methyl-2-oxopentanoic acid + L-Glutamate (R02199, EC 2.6.1.42). Catalysed by branched-chain amino acid aminotransferase: ilvE.
2-Oxoglutarate => Succinyl-CoA. 2-Oxoglutarate + CoA + NAD+ <=> Succinyl-CoA + CO2 + NADH + H+ (R08549, EC 1.2.1.105). Catalysed by dihydrolipoyl dehydrogenase: pdhD (KIMH_09970).
2-Oxoadipate => Glutaryl-CoA. 2-Oxoadipate + CoA + NAD+ <=> Glutaryl-CoA + CO2 + NADH + H+ (R01933, EC 1.2.1.-). Catalysed by dihydrolipoyl dehydrogenase: pdhD.
2-Oxoadipate <=> L-2-Aminoadipate. L-2-Aminoadipate + 2-Oxoglutarate <=> 2-Oxoadipate + L-Glutamate (R01939, EC 2.6.1.39). Catalysed by 2-aminoadipate transaminase: avtA (KIMH_15390).
Pyruvate => Acetyl-CoA. Pyruvate + CoA + NAD+ <=> Acetyl-CoA + CO2 + NADH + H+ (R00209, EC 1.2.1.104). Catalysed by dihydrolipoyl dehydrogenase: pdhD.
3-Methyl-2-oxobutanoic acid => 2-Methylpropanoyl-CoA. 3-Methyl-2-oxobutanoic acid + CoA + NAD+ <=> 2-Methylpropanoyl-CoA + CO2 + NADH + H+ (R01210, EC 1.2.1.25). Catalysed by dihydrolipoyl dehydrogenase: pdhD.
2-Oxobutanoate <=> (S)-2-Aminobutanoate. (S)-2-Aminobutanoate + 2-Oxoglutarate <=> 2-Oxobutanoate + L-Glutamate (R10991, EC 2.6.1.42). Catalysed by branched-chain amino acid aminotransferase: ilvE.
(S)-3-Methyl-2-oxopentanoic acid => (S)-2-Methylbutanoyl-CoA. (S)-3-Methyl-2-oxopentanoic acid + CoA + NAD+ <=> (S)-2-Methylbutanoyl-CoA + CO2 + NADH + H+ (R03171, EC 1.2.1.25). Catalysed by dihydrolipoyl dehydrogenase: pdhD.
4-Methyl-2-oxopentanoate <=> L-Leucine. L-Leucine + 2-Oxoglutarate <=> 4-Methyl-2-oxopentanoate + L-Glutamate (R01090, EC 2.6.1.42). Catalysed by branched-chain amino acid aminotransferase: ilvE.
4-Methyl-2-oxopentanoate => 3-Methylbutanoyl-CoA. 4-Methyl-2-oxopentanoate + CoA + NAD+ <=> 3-Methylbutanoyl-CoA + CO2 + NADH + H+ (R01651, EC 1.2.1.25). Catalysed by dihydrolipoyl dehydrogenase: pdhD.
L-Alanine <=> Pyruvate. L-Alanine + Glyoxylate <=> Pyruvate + Glycine (R00369, EC 2.6.1.-). Catalysed by 2-aminoadipate transaminase: avtA.
Links 2-Oxo-5-methylthiopentanoic acid and Homomethionine. 2-Oxo-5-methylthiopentanoic acid + L-Amino acid <=> Homomethionine + 2-Oxo acid (R08622, EC 2.6.1.-). Catalysed by branched-chain amino acid aminotransferase: ilvE.
Links 2-Oxo-6-methylthiohexanoic acid and Dihomomethionine. 2-Oxo-6-methylthiohexanoic acid + L-Amino acid <=> Dihomomethionine + 2-Oxo acid (R08626, EC 2.6.1.-). Catalysed by branched-chain amino acid aminotransferase: ilvE.
